A KEGG organism pathway
Organism: Gardnerella swidsinskii (Prokaryotes > Bacteria > Actinomycetota > Gardnerella)
Genes are placed on KEGG's reference pathway by orthology. The organism may not use every step.

## Reaction sequence 1
Step 1: D-Fructose 6-phosphate => D-Glucosamine 6-phosphate. L-Glutamine + D-Fructose 6-phosphate <=> L-Glutamate + D-Glucosamine 6-phosphate (R00768, EC 2.6.1.16). Catalysed by glutamine---fructose-6-phosphate transaminase (isomerizing): glmS (K9E37_01680).
Step 2: D-Glucosamine 6-phosphate => alpha-D-Glucosamine 1-phosphate. alpha-D-Glucosamine 1-phosphate <=> D-Glucosamine 6-phosphate (R02060, EC 5.4.2.10). Catalysed by phosphoglucosamine mutase: glmM (K9E37_02165).
Step 3: alpha-D-Glucosamine 1-phosphate => N-Acetyl-alpha-D-glucosamine 1-phosphate. Acetyl-CoA + alpha-D-Glucosamine 1-phosphate <=> CoA + N-Acetyl-alpha-D-glucosamine 1-phosphate (R05332, EC 2.3.1.157). Catalysed by bifunctional UDP-N-acetylglucosamine pyrophosphorylase / glucosamine-1-phosphate N-acetyltransferase: glmU (K9E37_01415).
Step 4: N-Acetyl-alpha-D-glucosamine 1-phosphate => UDP-N-acetyl-alpha-D-glucosamine. UTP + N-Acetyl-alpha-D-glucosamine 1-phosphate <=> Diphosphate + UDP-N-acetyl-alpha-D-glucosamine (R00416, EC 2.7.7.23). Catalysed by bifunctional UDP-N-acetylglucosamine pyrophosphorylase / glucosamine-1-phosphate N-acetyltransferase: glmU.
Step 5: UDP-N-acetyl-alpha-D-glucosamine => UDP-N-acetyl-3-(1-carboxyvinyl)-D-glucosamine. Phosphoenolpyruvate + UDP-N-acetyl-alpha-D-glucosamine <=> UDP-N-acetyl-3-(1-carboxyvinyl)-D-glucosamine + Orthophosphate (R00660, EC 2.5.1.7). Catalysed by UDP-N-acetylglucosamine 1-carboxyvinyltransferase: murA (K9E37_04150).
Step 6: UDP-N-acetyl-3-(1-carboxyvinyl)-D-glucosamine => UDP-N-acetylmuramate. UDP-N-acetylmuramate + NAD+ <=> UDP-N-acetyl-3-(1-carboxyvinyl)-D-glucosamine + NADH + H+ (R03191, EC 1.3.1.98). Catalysed by UDP-N-acetylmuramate dehydrogenase: K9E37_04325. Alternatively: UDP-N-acetylmuramate + NADP+ <=> UDP-N-acetyl-3-(1-carboxyvinyl)-D-glucosamine + NADPH + H+ (R03192, EC 1.3.1.98). Catalysed by UDP-N-acetylmuramate dehydrogenase: K9E37_04325.

## Reaction sequence 2
Step 1: alpha-D-Glucose => alpha-D-Glucose 6-phosphate. Polyphosphate + alpha-D-Glucose <=> Polyphosphate + alpha-D-Glucose 6-phosphate (R02189, EC 2.7.1.63). Catalysed by polyphosphate glucokinase: K9E37_00760.
Step 2: alpha-D-Glucose 6-phosphate => D-Glucose 1-phosphate. D-Glucose 1-phosphate <=> alpha-D-Glucose 6-phosphate (R00959, EC 5.4.2.2). Catalysed by phosphoglucomutase: pgm (K9E37_04630).
Step 3: D-Glucose 1-phosphate => UDP-glucose. UTP + D-Glucose 1-phosphate <=> Diphosphate + UDP-glucose (R00289, EC 2.7.7.9). Catalysed by UTP--glucose-1-phosphate uridylyltransferase: K9E37_00615.

## Reaction sequence 3
Step 1: UDP-glucose <=> UDP-alpha-D-galactose (R00291, EC 5.1.3.2). Catalysed by UDP-glucose 4-epimerase: galE (K9E37_02020).
Step 2: UDP-alpha-D-galactose <=> UDP-alpha-D-galactofuranose (R00505, EC 5.4.99.9). Catalysed by UDP-galactopyranose mutase: glf (K9E37_02310).

## Further reactions
* dTDP-glucose => dTDP-4-oxo-6-deoxy-D-glucose. dTDP-glucose <=> dTDP-4-oxo-6-deoxy-D-glucose + H2O (R06513, EC 4.2.1.46). Catalysed by dTDP-glucose 4,6-dehydratase: rfbB (K9E37_02300).
* alpha-D-Glucose 6-phosphate <=> D-Fructose 6-phosphate (R13199, EC 5.3.1.9). Catalysed by glucose-6-phosphate isomerase: pgi (K9E37_04840).
* UDP-L-arabinose <=> UDP-L-arabinofuranose (R09009, EC 5.4.99.9). Catalysed by UDP-galactopyranose mutase: glf.
* D-Fructose => D-Fructose 6-phosphate. ATP + D-Fructose <=> ADP + D-Fructose 6-phosphate (R00760, EC 2.7.1.4). Catalysed by fructokinase: K9E37_05425.

This pathway is Biosynthesis of nucleotide sugars - Gardnerella swidsinskii.
KEGG pathway gsw01250
Class: Pathway map

## Modules complete in this genome
* UDP-Glc biosynthesis, Glc => UDP-Glc (M00549)
* UDP-GlcNAc biosynthesis, prokaryotes, Fru-6P => UDP-GlcNAc (M00909)
* UDP-MurNAc biosynthesis, Fru-6P => UDP-MurNAc (M00995)
* UDP-Galf biosynthesis, UDP-Glc => UDP-Galf (M01004)
